D-Alanine Metabolism (SMP0379942)

Organism: Bacteroides massiliensis
Category: Metabolite Pathway / Metabolic
Propagated by homology from SMP0000791

Summary:
L-Alanine is an essential component of both proteins and Peptidoglycan. Peptidoglycan also contain about three molecules of D-alanine for every L-alanine, comprising of only about 10% of the total alanine synthesized flowing into peptidoglycan. (More info can be found at L-alanine metabolism pathway: PW000788 or SMP0000810) In this pathway, D-amino acid dehydrogenase degrades D-alanine to form pyruvate, pyruvate then serving as a source of carbon for central metabolism. D-alanine can be formed by either biosynthetic alanine racemase or catabolic alanine racemase. D-alanine is required for forming cell wall peptidoglycan (murein). D-alanine is metabolized by ATP driven D-alanine ligase A and B resulting in D-alanyl-D-alanine. This product is incorporated into peptidoglycan biosynthesis.